One subsystem of Path2Models BMID000000140836, a genome-scale metabolic model of Kluyveromyces lactis (strain ATCC 8585 / CBS 2359 / DSM 70799 / NBRC 1267 / NRRL Y-1140 / WM37): 17 reactions and 12 genes.
The model assigns no subsystems; reactions are grouped by the KEGG pathway of their KEGG reaction, so a group may be only a fragment of its pathway. Arrows are two-way because the pipeline did not curate directions.

reaction | equation | compartment | EC | gene rule | PMID
acyl-CoA: phytosphingosine N-acyltransferase | CoA + N-acyl-4-hydroxysphinganine ⇌ acyl-CoA + 4-hydroxysphinganine | intracellular | 2.3.1.24 | KLLA0B13497g or KLLA0E08141g | -
acyl-CoA:sphingosine N-acyltransferase | H(+) + CoA + N-acyl-sphinganine ⇌ sphinganine + acyl-CoA | intracellular | 2.3.1.24 | KLLA0B13497g or KLLA0E08141g | -
N-acylsphingosine amidohydrolase | H2O + N-acyl-sphinganine ⇌ sphinganine + fatty acid anion | intracellular | 3.5.1.23 | KLLA0E23981g | -
Phytoceramide amidohydrolase | H2O + N-acyl-4-hydroxysphinganine ⇌ fatty acid anion + 4-hydroxysphinganine | intracellular | 3.5.1.23 | KLLA0B13497g or KLLA0E08141g | -
Sphinganine, NADPH: oxygen oxidoreductase (4-hydroxylating) | H2O + NADP(+) + 4-hydroxysphinganine ⇌ H(+) + sphinganine + dioxygen + NADPH | intracellular | 1.14.-.-, 1.14.13.169 | KLLA0C10406g | -
R06519 | AH2 + dioxygen + N-acyl-sphinganine ⇌ N-acylsphingosine + 2 H2O + an oxidized electron acceptor | intracellular | 1.14.-.- | KLLA0F18656g | -
UDP-glucose:N-acylsphingosine D-glucosyltransferase | H(+) + UDP + beta-D-glucosyl-(1<->1)-ceramide ⇌ N-acylsphingosine + UDP-D-glucose(2-) | intracellular | 2.4.1.80 | KLLA0E02641g | -
D-Glucosyl-N-acylsphingosine glucohydrolase | H2O + beta-D-glucosyl-(1<->1)-ceramide ⇌ N-acylsphingosine + D-glucopyranose | intracellular | 3.2.1.45, 3.2.1.62 | KLLA0E02641g | -
Dihydroceramide, NADPH: oxygen oxidoreductase (4-hydroxylating) | H2O + NADP(+) + N-acyl-4-hydroxysphinganine ⇌ H(+) + dioxygen + NADPH + N-acyl-sphinganine | intracellular | - | KLLA0C10406g | -
ATP:sphinganine 1-phosphotransferase | H(+) + (2S,3R)-2-azaniumyl-3-hydroxyoctadecyl phosphate + ADP ⇌ ATP + sphinganine | intracellular | 2.7.1.91 | KLLA0F20504g | -
Palmitoyl-CoA:L-serine C-palmitoyltransferase (decarboxylating) | H(+) + L-serine + palmitoyl-CoA ⇌ CoA + CO(2) + 3-dehydro-D-sphinganine | intracellular | 2.3.1.50 | KLLA0A09955g or KLLA0D02134g | -
R06099 | H2O + lactosyl-N-acylsphingosine ⇌ beta-D-glucosyl-(1<->1)-ceramide + D-galactopyranose | intracellular | 3.2.1.23 | KLLA0B14883g | -
UDP-galactose:beta-D-glucosyl-(1<->1)-ceramide beta-1,4-galactosyltransferase | H(+) + UDP + lactosyl-N-acylsphingosine ⇌ beta-D-glucosyl-(1<->1)-ceramide + UDP-alpha-D-galactose | intracellular | 2.4.1.274, 2.4.1.275 | KLLA0B14883g | -
Sphinganine-1-phosphate pamlmitaldehyde-lyase | (2S,3R)-2-azaniumyl-3-hydroxyoctadecyl phosphate ⇌ phosphoethanolamine + hexadecanal | intracellular | 4.1.2.27 | KLLA0C10505g | -
sphingosine-1-phosphate palmitaldehyde-lyase (phosphoethanolamine-forming) | trans-hexadec-2-enal + phosphoethanolamine ⇌ sphingosine 1-phosphate | intracellular | 4.1.2.-, 4.1.2.27 | KLLA0C10505g | -
ATP:sphingosine 1-phosphotransferase | H(+) + sphingosine 1-phosphate + ADP ⇌ sphingosine(1+) + ATP | intracellular | 2.7.1.91 | KLLA0F20504g | -
Sulfatide sulfohydrolase | 2 H(+) + D-galactosyl-N-acylsphingosine + sulfate ⇌ galactosylceramide sulfate + H2O | intracellular | 3.1.6.1, 3.1.6.8 | KLLA0F03146g | -

Subsystem: Sphingolipid metabolism